One subsystem of SRR9220657.asm1 (Gibbons-Lab/2021_microbiome_course_data), a genome-scale metabolic model of an organism or community that the file does not name: 5 reactions and 2 genes.
The model file names no subsystems; reactions are grouped by the subsystem or pathway that their identifiers have in BiGG, VMH, KEGG or MetaCyc, so a group may be only a fragment of its pathway.

1. Beta ureidopropionase
   3-Ureidoisobutyrate + H2O + 2 H+ → L-3-Amino-isobutanoate + CO2 + Ammonium  (cytosol)

2. Urate oxidase, EC 1.7.3.3
   H2O + O2 + Urate → 5-Hydroxyisourate + Hydrogen peroxide + H+  (cytosol)
   Genes: k141_172_5

3. Hydroxyisourate hydrolase, EC 3.5.2.17
   5-Hydroxyisourate + H2O ⇌ 5-Hydroxy-2-oxo-4-ureido-2,5-dihydro-1H-imidazole-5-carboxylate  (cytosol)
   Genes: k141_183_354

4. 2 oxo 4 hydroxy 4 carboxy 5 ureidoimidazoline decarboxylase  alltn R producing
   5-Hydroxy-2-oxo-4-ureido-2,5-dihydro-1H-imidazole-5-carboxylate + H+ → Allantoin + CO2  (cytosol)
   Genes: none (spontaneous)

5. Allantoin racemase
   Allantoin (alltn__R_c) ⇌ Allantoin (alltn_c)  (cytosol)

Genes: k141_183_354, k141_172_5

Subsystem: Alternate Carbon and Nitrogen source, Nucleotide Metabolism